The Consensus Genome-Scale Metabolic Model of Yeast (hongzhonglu/digital_cell_course): Oxidative phosphorylation
Organism: Saccharomyces cerevisiae S288C
12 reactions and 55 genes.

reaction | equation | compartment | EC | gene rule | PMID
ATP synthase | ADP [mitochondrion] + 3 H+ [cytoplasm] + phosphate [mitochondrion] → ATP [mitochondrion] + 2 H+ [mitochondrion] + H2O [mitochondrion] | several | 3.6.3.14 | ATP8 and ATP6 and OLI1 and ATP1 and ATP3 and ATP16 and ATP5 and ATP17 and ATP2 and ATP7 and ATP14 and ATP18 and ATP4 and ATP15 and TIM11 and ATP20 and ATP19 | 6223276, 10576729
inorganic diphosphatase | diphosphate + H2O → H+ + 2 phosphate | cytoplasm | 3.6.1.1 | IPP1 | 8224193
inorganic diphosphatase | diphosphate + H2O → H+ + 2 phosphate | mitochondrion | 3.6.1.1 | PPA2 | 1648084
NADH dehydrogenase, cytosolic/mitochondrial | H+ [cytoplasm] + NADH [cytoplasm] + ubiquinone-6 [mitochondrion] → NAD [cytoplasm] + ubiquinol-6 [mitochondrion] | several | 1.6.5.9 | NDE2 or NDE1 | 9733747
NADH:ubiquinone oxidoreductase | H+ + NADH + ubiquinone-6 → NAD + ubiquinol-6 | mitochondrion | 1.6.5.9 | NDI1 | -
polyphosphate polymerase, c | 2 ATP [cytoplasm] + H2O [cytoplasm] → 2 ADP [cytoplasm] + H+ [cytoplasm] + polyphosphate [vacuole] | several | 2.7.4.1 | VTC4 | -
polyphosphate phosphohydrolase, v | H2O + polyphosphate ⇌ H+ + 2 phosphate | vacuole | 3.6.1.10, 3.6.1.11 | PPX1 or PPN1 | -
polyphosphate phosphohydrolase, m | H2O + polyphosphate ⇌ H+ + 2 phosphate | mitochondrion | 3.6.1.10, 3.6.1.11 | PPX1 or PPN1 | -
polyphosphate phosphohydrolase, n | H2O + polyphosphate ⇌ H+ + 2 phosphate | nucleus | 3.6.1.10, 3.6.1.11 | PPX1 or PPN1 | -
ferrocytochrome-c:oxygen oxidoreductase | ferrocytochrome c [mitochondrion] + 1.266 H+ [mitochondrion] + 0.25 oxygen [mitochondrion] → ferricytochrome c [mitochondrion] + 0.633 H+ [cytoplasm] + 0.5 H2O [mitochondrion] | several | 1.9.3.1 | (COX1 and COX2 and COX3 and COX9 and CYC7 and COX4 and COX13 and COX6 and COX5B and COX12 and COX8 and COX7) or (COX1 and COX2 and COX3 and COX9 and CYC7 and COX4 and COX13 and COX6 and COX12 and COX8 and COX7 and COX5A) or (COX1 and COX2 and COX3 and COX9 and COX4 and COX13 and COX6 and COX5B and CYC1 and COX12 and COX8 and COX7) or (COX1 and COX2 and COX3 and COX9 and COX4 and COX13 and COX6 and CYC1 and COX12 and COX8 and COX7 and COX5A) or (COX1 and COX2 and COX3 and COX9 and COX23 and COX20 and COX18 and COX16 and COX11 and COX19) | 21964735
ubiquinol:ferricytochrome c reductase | 2 ferricytochrome c [mitochondrion] + 1.266 H+ [mitochondrion] + ubiquinol-6 [mitochondrion] → 2 ferrocytochrome c [mitochondrion] + 2.532 H+ [cytoplasm] + ubiquinone-6 [mitochondrion] | several | 1.10.2.2 | (COB and COR1 and QCR7 and RIP1 and CYC7 and QCR6 and QCR9 and QCR10 and QCR8 and CYT1 and QCR2) or (COB and COR1 and QCR7 and RIP1 and QCR6 and QCR9 and QCR10 and QCR8 and CYC1 and CYT1 and QCR2) | -
thiosulfate:ferricytochrome-c oxidoreductase | 2 ferricytochrome c [mitochondrion] + 2 thiosulfate [cytoplasm] ⇌ 2 ferrocytochrome c [mitochondrion] + tetrathionate [cytoplasm] | several | 1.8.2.2 | - | -

Genes: ATP8, ATP6, OLI1, ATP1, ATP3, ATP16, ATP5, ATP17, ATP2, ATP7, ATP14, ATP18, ATP4, ATP15, TIM11, ATP20, ATP19, COX1, COX2, COX3, COX9, CYC7, COX4, COX13, COX6, COX5B, COX12, COX8, COX7, COX5A, CYC1, COX23, COX20, COX18, COX16, COX11, COX19, COB, COR1, QCR7, RIP1, QCR6, QCR9, QCR10, QCR8, CYT1, QCR2, IPP1, PPA2, NDE2, NDE1, NDI1, VTC4, PPX1, PPN1